A KEGG organism pathway
Organism: Saccharolobus islandicus LAL14/1 (Prokaryotes > Archaea > Thermoproteota > Saccharolobus)
Genes are placed on KEGG's reference pathway by orthology. The organism may not use every step.

Reaction sequence 1 (genes listed for only part of it):
Step 1: Acetyl-CoA + Oxaloacetate <=> Citrate. Citrate + CoA <=> Acetyl-CoA + H2O + Oxaloacetate (R00351, EC 2.3.3.1). Catalysed by citrate synthase: SiL_2567.
Step 2: Citrate <=> Isocitrate. Citrate <=> cis-Aconitate + H2O (R01325, EC 4.2.1.3). Catalysed by aconitate hydratase A / 2-methylisocitrate dehydratase: SiL_1014. Then: Isocitrate <=> cis-Aconitate + H2O (R01900, EC 4.2.1.3). Catalysed by aconitate hydratase A / 2-methylisocitrate dehydratase: SiL_1014. Alternatively: Citrate <=> Isocitrate (R01324, EC 4.2.1.3). Catalysed by aconitate hydratase A / 2-methylisocitrate dehydratase: SiL_1014.
Step 3: Isocitrate => 2-Oxoglutarate. Isocitrate + NADP+ <=> Oxalosuccinate + NADPH + H+ (R01899, EC 1.1.1.42). Catalysed by isocitrate dehydrogenase: SiL_2641. Then: Oxalosuccinate <=> 2-Oxoglutarate + CO2 (R00268, EC 1.1.1.42). Catalysed by isocitrate dehydrogenase: SiL_2641. Alternatively: Isocitrate + NADP+ <=> 2-Oxoglutarate + CO2 + NADPH + H+ (R00267, EC 1.1.1.42). Catalysed by isocitrate dehydrogenase: SiL_2641.
Step 4: 2-Oxoglutarate + Enzyme N6-(lipoyl)lysine => [Dihydrolipoyllysine-residue succinyltransferase] S-succinyldihydrolipoyllysine. Reaction R00621 then R03316 or R01700. No gene is listed for this step.
Step 5: [Dihydrolipoyllysine-residue succinyltransferase] S-succinyldihydrolipoyllysine <=> Succinyl-CoA + Enzyme N6-(dihydrolipoyl)lysine. Reaction R02570. No gene is listed for this step.
Step 6: Enzyme N6-(dihydrolipoyl)lysine <=> Enzyme N6-(lipoyl)lysine. Enzyme N6-(dihydrolipoyl)lysine + NAD+ <=> Enzyme N6-(lipoyl)lysine + NADH + H+ (R07618, EC 1.8.1.4). Catalysed by dihydrolipoyl dehydrogenase: SiL_0985, SiL_2589.
  Alternative to steps 4-5: 2-Oxoglutarate <=> Succinyl-CoA. 2 Reduced ferredoxin + Succinyl-CoA + CO2 + 2 H+ <=> 2 Oxidized ferredoxin + 2-Oxoglutarate + CoA (R01197, EC 1.2.7.11, 1.2.7.3). Catalysed by 2-oxoglutarate/2-oxoacid ferredoxin oxidoreductase subunit alpha: SiL_2331; 2-oxoglutarate/2-oxoacid ferredoxin oxidoreductase subunit beta: SiL_2330.
Step 7: Succinyl-CoA <=> Succinate. ATP + Succinate + CoA <=> ADP + Orthophosphate + Succinyl-CoA (R00405, EC 6.2.1.5). Catalysed by succinyl-CoA synthetase alpha subunit: SiL_0265; succinyl-CoA synthetase beta subunit: SiL_0266.
Step 8: Succinate <=> Fumarate. Quinone + Succinate <=> Hydroquinone + Fumarate (R02164, EC 1.3.5.1). Catalysed by succinate dehydrogenase flavoprotein subunit: SiL_0146; succinate dehydrogenase iron-sulfur subunit: SiL_0147; succinate dehydrogenase cytochrome b subunit: SiL_0148; succinate dehydrogenase subunit D: SiL_0149.
Step 9: Fumarate <=> (S)-Malate. (S)-Malate <=> Fumarate + H2O (R01082, EC 4.2.1.2). Catalysed by fumarate hydratase, class II: SiL_1029.
Step 10: (S)-Malate <=> Oxaloacetate. (S)-Malate + NAD+ <=> Oxaloacetate + NADH + H+ (R00342, EC 1.1.1.37). Catalysed by malate dehydrogenase: SiL_2571.

Further reactions:
  Pyruvate <=> Acetyl-CoA. 2 Reduced ferredoxin + Acetyl-CoA + CO2 + 2 H+ <=> 2 Oxidized ferredoxin + Pyruvate + CoA (R01196, EC 1.2.7.1, 1.2.7.11). Catalysed by pyruvate ferredoxin oxidoreductase alpha subunit: SiL_0324, SiL_2402; pyruvate ferredoxin oxidoreductase beta subunit: SiL_0323, SiL_0351, SiL_2403; pyruvate ferredoxin oxidoreductase delta subunit: SiL_0325, SiL_0353, SiL_2401; pyruvate ferredoxin oxidoreductase gamma subunit: SiL_0354, SiL_2400; 2-oxoglutarate/2-oxoacid ferredoxin oxidoreductase subunit alpha: SiL_2331; 2-oxoglutarate/2-oxoacid ferredoxin oxidoreductase subunit beta: SiL_2330.
  Oxaloacetate => Phosphoenolpyruvate. GTP + Oxaloacetate <=> GDP + Phosphoenolpyruvate + CO2 (R00431, EC 4.1.1.32). Catalysed by phosphoenolpyruvate carboxykinase (GTP): SiL_0427.
  Oxaloacetate => Phosphoenolpyruvate. ITP + Oxaloacetate <=> IDP + Phosphoenolpyruvate + CO2 (R00726, EC 4.1.1.32). Catalysed by phosphoenolpyruvate carboxykinase (GTP): SiL_0427.

This pathway is Citrate cycle (TCA cycle) - Saccharolobus islandicus LAL14/1.
KEGG pathway sic00020
Class: Metabolism > Carbohydrate metabolism

The citrate cycle (TCA cycle, Krebs cycle) is an important aerobic pathway for the final steps of the oxidation of carbohydrates and fatty acids. The cycle starts with acetyl-CoA, the activated form of acetate, derived from glycolysis and pyruvate oxidation for carbohydrates and from beta oxidation of fatty acids. The two-carbon acetyl group in acetyl-CoA is transferred to the four-carbon compound of oxaloacetate to form the six-carbon compound of citrate. In a series of reactions two carbons in citrate are oxidized to CO2 and the reaction pathway supplies NADH for use in the oxidative phosphorylation and other metabolic processes. The pathway also supplies important precursor metabolites including 2-oxoglutarate. At the end of the cycle the remaining four-carbon part is transformed back to oxaloacetate. According to the genome sequence data, many organisms seem to lack genes for the full cycle, but contain genes for specific segments.

Modules complete in this genome:
  Citrate cycle, first carbon oxidation, oxaloacetate => 2-oxoglutarate (M00010)
  Citrate cycle, second carbon oxidation, 2-oxoglutarate => oxaloacetate (M00011)
  Gluconeogenesis, oxaloacetate => fructose-6P (M00003)
  Citrate cycle (TCA cycle, Krebs cycle) (M00009)
  Pyruvate oxidation, pyruvate => acetyl-CoA (M00307)
